Fatty Acid Degradation in Paraprevotella clara CAG:116
Subsystem of 1263095.0 (lanl/friendlyNets), a genome-scale metabolic model of Paraprevotella clara CAG:116. It holds 8 reactions and 2 genes.
The model file names no subsystems; reactions are grouped by the subsystem or pathway that their identifiers have in BiGG, VMH, KEGG or MetaCyc, so a group may be only a fragment of its pathway.

1. Octanoyl-CoA:oxygen 2-oxidoreductase (rxn02679_c0), EC 1.3.3.6, 1.3.99.-, 1.3.99.13
   FAD + Octanoyl-CoA + H+ <=> FADH2 + (2E)-Octenoyl-CoA  (cytosol)
   Genes: CCZ01158.1 or CCZ01159.1

2. Lauroyl-CoA:(acceptor) 2,3-oxidoreductase (rxn02720_c0), EC 1.3.3.6, 1.3.99.-, 1.3.99.13
   Lauroyl-CoA + FAD + H+ <=> (2E)-Dodecenoyl-CoA + FADH2  (cytosol)
   Genes: CCZ01158.1 or CCZ01159.1

3. Decanoyl-CoA:(acceptor) 2,3-oxidoreductase (rxn03253_c0), EC 1.3.3.6, 1.3.99.-, 1.3.99.13
   Decanoyl-CoA + FAD + H+ <=> (2E)-Decenoyl-CoA + FADH2  (cytosol)
   Genes: CCZ01158.1 or CCZ01159.1

4. Glutaryl-CoA:(acceptor) 2,3-oxidoreductase (decarboxylating) (rxn01802_c0), EC 1.3.99.7
   Glutaryl-CoA + FAD + H+ => Crotonyl-CoA + CO2 + FADH2  (cytosol)
   Genes: CCZ01158.1 or CCZ01159.1

5. Butanoyl-CoA:oxygen 2-oxidoreductase (rxn00872_c0), EC 1.3.3.6, 1.3.8.1, 1.3.99.-
   Crotonyl-CoA + FADH2 => Butyryl-CoA + FAD + H+  (cytosol)
   Genes: CCZ01158.1 or CCZ01159.1

6. Tetradecanoyl-CoA:(acceptor) 2,3-oxidoreductase (rxn02803_c0), EC 1.3.3.6, 1.3.99.-, 1.3.99.13
   FAD + H+ + Myristoyl-CoA <=> (2E)-Tetradecenoyl-CoA + FADH2  (cytosol)
   Genes: CCZ01158.1 or CCZ01159.1

7. Palmitoyl-CoA:oxygen 2-oxidoreductase (rxn00946_c0), EC 1.3.3.6, 1.3.8.9, 1.3.99.-
   FAD + H+ + Palmitoyl-CoA <=> (2E)-Hexadecenoyl-CoA + FADH2  (cytosol)
   Genes: CCZ01158.1 or CCZ01159.1

8. Hexanoyl-CoA:(acceptor) 2,3-oxidoreductase (rxn03251_c0), EC 1.3.3.6, 1.3.8.1, 1.3.99.-
   Hexanoyl-CoA + FAD + H+ <=> (2E)-Hexenoyl-CoA + FADH2  (cytosol)
   Genes: CCZ01158.1 or CCZ01159.1